76857.9 (emmamglass/PATHGENN): genome-scale metabolic model of Fusobacterium polymorphum
File 76857.9.sbml in the GitHub repository emmamglass/PATHGENN.

The model has 886 reactions, 988 metabolites and 668 genes. Metabolites by compartment: cytosol 950, extracellular 38.
The model file names no subsystems; reactions are grouped by the subsystem or pathway that their identifiers have in BiGG, VMH, KEGG or MetaCyc, so a group may be only a fragment of its pathway.

Subsystems (reactions, genes):
- Reactions with no subsystem: 81, 84
- Purine metabolism: 55, 61
- Exchange and demand reactions: 47, 0
- Porphyrin and chlorophyll metabolism: 38, 42
- Fatty acid biosynthesis: 33, 13
- Transport: 33, 0
- Pyrimidine metabolism: 26, 33
- Cysteine and methionine metabolism: 25, 29
- Glycolysis / Gluconeogenesis: 25, 28
- Amino sugar and nucleotide sugar metabolism: 21, 18
- Glycine, serine and threonine metabolism: 20, 20
- Arginine and proline metabolism: 18, 16
- Lipopolysaccharide biosynthesis: 18, 23
- Alanine, aspartate and glutamate metabolism: 17, 16
- Valine, leucine and isoleucine biosynthesis: 17, 10
- One carbon pool by folate: 16, 11
- Phenylalanine, tyrosine and tryptophan biosynthesis: 16, 17
- Glycerophospholipid metabolism: 15, 20
- Ubiquinone and other terpenoid-quinone biosynthesis: 14, 11
- Folate biosynthesis: 13, 13
- Pantothenate and CoA biosynthesis: 13, 12
- Nicotinate and nicotinamide metabolism: 12, 13
- Terpenoid backbone biosynthesis: 11, 9
- Starch and sucrose metabolism: 10, 9
- Galactose metabolism: 10, 5
- Propanoate metabolism: 9, 18
- Riboflavin metabolism: 9, 9
- Phenylalanine metabolism: 9, 15
- Pentose phosphate pathway: 9, 11
- Valine, leucine and isoleucine degradation: 9, 5
- Pyruvate metabolism: 8, 15
- Fatty Acid Degradation: 8, 8
- Thiamine metabolism: 7, 8
- Selenocompound metabolism: 7, 19
- Biotin metabolism: 7, 8
- Lysine degradation: 7, 7
- Peptidoglycan biosynthesis: 6, 8
- Limonene and pinene degradation: 6, 3
- Fructose and mannose metabolism: 6, 9
- Histidine metabolism: 6, 7
- Aminobenzoate degradation: 6, 9
- Tryptophan metabolism: 6, 10
- Glycerolipid metabolism: 6, 5
- Glucosinolate biosynthesis: 6, 1
- Chlorocyclohexane and chlorobenzene degradation: 6, 2
- Glyoxylate and dicarboxylate metabolism: 5, 5
- Lysine biosynthesis: 5, 11
- Butanoate metabolism: 5, 7
- Nitrogen metabolism: 5, 9
- Drug metabolism - other enzymes: 5, 3
- Toluene degradation: 5, 2
- Streptomycin biosynthesis: 4, 9
- beta-Alanine metabolism: 4, 4
- Taurine and hypotaurine metabolism: 4, 5
- Ascorbate and aldarate metabolism: 4, 5
- Benzoate degradation: 4, 5
- Glutathione metabolism: 4, 6
- Methane metabolism: 4, 5
- Sulfur metabolism: 4, 6
- D-Glutamine and D-glutamate metabolism: 4, 5
- Chloroalkane and chloroalkene degradation: 4, 3
- Tyrosine metabolism: 3, 4
- Citrate cycle (TCA cycle): 3, 5
- fatty acid beta-oxidation II (peroxisome): 3, 4
- Carbon fixation in photosynthetic organisms: 3, 3
- Monoterpenoid biosynthesis: 3, 1
- Fluorobenzoate degradation: 3, 2
- Drug metabolism - cytochrome P450: 3, 1
- Phosphonate and phosphinate metabolism: 2, 2
- Styrene degradation: 2, 4
- D-Alanine metabolism: 2, 3
- Steroid degradation: 2, 2
- Butirosin and neomycin biosynthesis: 2, 5
- Arachidonic acid metabolism: 2, 2
- Aminoacyl-tRNA biosynthesis: 2, 3
- Sphingolipid metabolism: 2, 2
- Caprolactam degradation: 2, 3
- Pentose and glucuronate interconversions: 2, 3
- Carotenoid biosynthesis: 2, 2
- Naphthalene degradation: 2, 1
- glycerol degradation V: 1, 7
- molybdenum cofactor biosynthesis: 1, 2
- acetyl-CoA fermentation to butanoate II: 1, 1
- Xylene degradation: 1, 1
- Penicillin and cephalosporin biosynthesis: 1, 1
- Biosynthesis of unsaturated fatty acids: 1, 3
- citrate lyase activation: 1, 3
- Steroid hormone biosynthesis: 1, 1
- superpathway of (Kdo)2-lipid A biosynthesis: 1, 1
- Kdo transfer to lipid IVA III (Chlamydia): 1, 4
- trehalose degradation I (low osmolarity): 1, 1
- Biosynthesis of ansamycins: 1, 2
- superpathway of seleno-compound metabolism: 1, 3
- C5-Branched dibasic acid metabolism: 1, 2
- N-Glycan biosynthesis: 1, 2
- Vitamin B6 metabolism: 1, 1
- Carbon fixation pathways in prokaryotes: 1, 1
- cyanate degradation: 1, 1
- Phenylpropanoid biosynthesis: 1, 1
- Fatty acid elongation: 1, 1
- Metabolism of xenobiotics by cytochrome P450: 1, 1
- Retinol metabolism: 1, 1
- iron reduction and absorption: 1, 0
- mixed acid fermentation: 1, 0

Biomass reaction Biomass Reaction: 0.4 Protein biosynthesis + 0.15 RNA transcription + 0.05 DNA replication + 0.05 Lipid + 0.2 Cofactor Pool + 20 H2O + 20 ATP => Biomass + 20 ADP + 20 Phosphate